Pathway: Amino sugar and nucleotide sugar metabolism - Riemerella anatipestifer RA-GD
KEGG pathway rar00520
Organism: Riemerella anatipestifer RA-GD (Prokaryotes > Bacteria > Bacteroidota > Riemerella)
Genes are placed on KEGG's reference pathway by orthology. The organism may not use every step.
Class: Metabolism > Glycan biosynthesis and metabolism

[GDP-Man biosynthesis, Fru-6P => GDP-Man (module M01000, complete in this genome)]
1) D-Fructose 6-phosphate <=> D-Mannose 6-phosphate. D-Mannose 6-phosphate <=> D-Fructose 6-phosphate (R00772, EC 5.3.1.8). Catalysed by mannose-6-phosphate isomerase: RIA_1243.
2) D-Mannose 6-phosphate <=> D-Mannose 1-phosphate (R01818, EC 5.4.2.8). Catalysed by phosphomannomutase: RIA_1116.
3) D-Mannose 1-phosphate <=> GDP-mannose. GTP + D-Mannose 1-phosphate <=> Diphosphate + GDP-mannose (R00885, EC 2.7.7.13). Catalysed by mannose-1-phosphate guanylyltransferase: RIA_0959.

[UDP-Galf biosynthesis, UDP-Glc => UDP-Galf (module M01004, complete in this genome)]
1) UDP-glucose <=> UDP-alpha-D-galactose (R00291, EC 5.1.3.2). Catalysed by UDP-glucose 4-epimerase: RIA_1893.
2) UDP-alpha-D-galactose <=> UDP-alpha-D-galactofuranose (R00505, EC 5.4.99.9). Catalysed by UDP-galactopyranose mutase: RIA_0774.

[UDP-MurNAc biosynthesis, Fru-6P => UDP-MurNAc (module M00995, partly present)]
1) D-Fructose 6-phosphate => D-Glucosamine 6-phosphate. L-Glutamine + D-Fructose 6-phosphate <=> L-Glutamate + D-Glucosamine 6-phosphate (R00768, EC 2.6.1.16). Catalysed by glutamine---fructose-6-phosphate transaminase (isomerizing): RIA_0543.
2) D-Glucosamine 6-phosphate <=> alpha-D-Glucosamine 1-phosphate. Reaction R02060. No gene is listed for this step.
3) alpha-D-Glucosamine 1-phosphate => N-Acetyl-alpha-D-glucosamine 1-phosphate. Reaction R05332. No gene is listed for this step.
4) N-Acetyl-alpha-D-glucosamine 1-phosphate => UDP-N-acetyl-alpha-D-glucosamine. Reaction R00416. No gene is listed for this step.
5) UDP-N-acetyl-alpha-D-glucosamine => UDP-N-acetyl-3-(1-carboxyvinyl)-D-glucosamine. Phosphoenolpyruvate + UDP-N-acetyl-alpha-D-glucosamine <=> UDP-N-acetyl-3-(1-carboxyvinyl)-D-glucosamine + Orthophosphate (R00660, EC 2.5.1.7). Catalysed by UDP-N-acetylglucosamine 1-carboxyvinyltransferase: RIA_1078.
6) UDP-N-acetyl-3-(1-carboxyvinyl)-D-glucosamine => UDP-N-acetylmuramate. UDP-N-acetylmuramate + NAD+ <=> UDP-N-acetyl-3-(1-carboxyvinyl)-D-glucosamine + NADH + H+ (R03191, EC 1.3.1.98). Catalysed by UDP-N-acetylmuramate dehydrogenase: RIA_1071. Alternatively: UDP-N-acetylmuramate + NADP+ <=> UDP-N-acetyl-3-(1-carboxyvinyl)-D-glucosamine + NADPH + H+ (R03192, EC 1.3.1.98). Catalysed by UDP-N-acetylmuramate dehydrogenase: RIA_1071.

[UDP-Glc biosynthesis, Glc => UDP-Glc (module M00549, partly present)]
1) alpha-D-Glucose => alpha-D-Glucose 6-phosphate. ATP + alpha-D-Glucose <=> ADP + alpha-D-Glucose 6-phosphate (R01786, EC 2.7.1.2). Catalysed by glucokinase: RIA_0638; glucokinase: RIA_0867.
2) alpha-D-Glucose 6-phosphate <=> D-Glucose 1-phosphate. D-Glucose 1-phosphate <=> alpha-D-Glucose 6-phosphate (R00959, EC 5.4.2.2). Catalysed by phosphoglucomutase: RIA_1566.
3) D-Glucose 1-phosphate <=> UDP-glucose. Reaction R00289. No gene is listed for this step.

[UDP-MurNAc biosynthesis, anhMurNAc => UDP-MurNAc (module M00996, partly present)]
1) 1,6-Anhydro-N-acetyl-beta-muramate => N-Acetylmuramic acid 6-phosphate. Reaction R12755. No gene is listed for this step.
2) N-Acetylmuramic acid 6-phosphate => N-Acetylmuramate. Reaction R11785. No gene is listed for this step.
3) N-Acetylmuramate => N-Acetylmuramic acid alpha-1-phosphate. N-Acetylmuramate + ATP <=> N-Acetylmuramic acid alpha-1-phosphate + ADP (R11024, EC 2.7.1.221). Catalysed by N-acetylmuramate 1-kinase: RIA_0800.
4) N-Acetylmuramic acid alpha-1-phosphate => UDP-N-acetylmuramate. N-Acetylmuramic acid alpha-1-phosphate + UTP <=> UDP-N-acetylmuramate + Diphosphate (R11025, EC 2.7.7.99). Catalysed by N-acetyl-alpha-D-muramate 1-phosphate uridylyltransferase: RIA_0878.

[Further reactions]
- UDP-glucuronate <=> UDP-D-galacturonate (R01385, EC 5.1.3.6). Catalysed by UDP-glucuronate 4-epimerase: RIA_0873.
- UDP-N-acetyl-alpha-D-glucosamine <=> UDP-N-acetyl-D-galactosamine (R00418, EC 5.1.3.7). Catalysed by UDP-N-acetylglucosamine/UDP-N-acetyl-alpha-D-glucosaminouronate 4-epimerase: RIA_1491.
- N-Acetyl-D-glucosamine => N-Acetyl-alpha-D-glucosamine 1-phosphate. N-Acetyl-D-glucosamine + ATP <=> N-Acetyl-alpha-D-glucosamine 1-phosphate + ADP (R08968, EC 2.7.1.162, 2.7.1.-). Catalysed by N-acetylmuramate 1-kinase: RIA_0800.
- Chitobiose => N-Acetyl-D-glucosamine. Chitobiose + H2O <=> 2 N-Acetyl-D-glucosamine (R00022, EC 3.2.1.52). Catalysed by beta-N-acetylhexosaminidase: RIA_0752.
- alpha-D-Glucose 6-phosphate <=> beta-D-Fructose 6-phosphate (R02740, EC 5.3.1.9). Catalysed by glucose-6-phosphate isomerase: RIA_1485.
- alpha-D-Glucose 6-phosphate <=> D-Fructose 6-phosphate (R13199, EC 5.3.1.9). Catalysed by glucose-6-phosphate isomerase: RIA_1485.
- UDP-L-arabinose <=> UDP-L-arabinofuranose (R09009, EC 5.4.99.9). Catalysed by UDP-galactopyranose mutase: RIA_0774.

[Other genes on the map]
- RIA_1052: Oxidoreductase [K13020; EC 1.1.1.335]
- RIA_1892: Predicted pyridoxal phosphate-dependent enzyme apparently involved in regulation of cell wall biogenesis [K13017; EC 2.6.1.98]
- RIA_1493: UDP-N-acetyl-D-mannosaminuronate dehydrogenase [K02474; EC 1.1.1.136, 1.1.1.-]

[Modules complete in this genome]
- UDP-Galf biosynthesis, UDP-Glc => UDP-Galf (M01004)
- GDP-Man biosynthesis, Fru-6P => GDP-Man (M01000)
